Results_151012_ethanol_0.25_iMM904_NADcorrected_1127_FTHFLm_g_m_n_c (tlawrence3/Tasmanian-Devil): Methionine Metabolism
Organism: Saccharomyces cerevisiae S288C
6 reactions and 5 genes.
The model file names no subsystems; reactions are grouped by the subsystem or pathway that their identifiers have in BiGG, VMH, KEGG or MetaCyc, so a group may be only a fragment of its pathway.

1. Adenosylhomocysteinase, EC 3.3.1.1
   S Adenosyl L homocysteine → Adenosine + L_Homocysteine  (cytosol)
   Genes: SAH1

2. Methionine synthase, EC 2.1.1.13
   5_Methyltetrahydrofolate + L_Homocysteine → L_Methionine + 5 6 7 8 Tetrahydrofolate  (cytosol)
   Genes: MET6

3. Cystathione b lyase  peroxisomal, EC 4.4.1.8
   L_Cystathionine → L_Homocysteine + Pyruvate  (peroxisome)
   Genes: STR3

4. O-succinylhomoserine lyase (L-cysteine), EC 2.5.1.48
   L_Cysteine + O Succinyl L homoserine → L_Cystathionine + Succinate  (cytosol)

5. Cystathionine b-lyase, EC 4.4.1.8
   L_Cystathionine → L_Homocysteine + Pyruvate  (cytosol)
   Genes: IRC7

6. O succinylhomoserine lyase  elimination   reversible, EC 2.5.1.48, 4.2.99.9, 4.3.1
   O Succinyl L homoserine ⇌ 2_Oxobutanoate + Succinate  (cytosol)
   Genes: YML082W